# Cardiolipin Biosynthesis CL(12:0/12:0/18:0/26:0) (PW006013)

Organism: Saccharomyces cerevisiae S288C
Source: YMDB

## Proteins
Probable 1-acyl-sn-glycerol-3-phosphate acyltransferase (SLC1, YDL052C, P33333); Glycerol-3-phosphate O-acyltransferase 1 (GPT1, YBL011W, P32784); Glycerol-3-phosphate O-acyltransferase 2 (GPT2, YKR067W, P36148); Lysophospholipid acyltransferase (ALE1, YOR175C, Q08548); CDP-diacylglycerol--glycerol-3-phosphate 3-phosphatidyltransferase (PGS1, YCL004W, P25578); Phosphatidate cytidylyltransferase (CDS1, YBR029C, P38221); Cardiolipin synthase (CRD1, YDL142C, Q07560); Lipase 5 (TGL5, YOR081C, Q12043); Lipase 4 (TGL4, YKR089C, P36165); Phosphatidylglycerophosphatase GEP4, mitochondrial (GEP4, YHR100C, P38812); Taz1p (N1NWI7); Cld1p (N1P9W4); Mitochondrial distribution and morphology protein 35 (MDM35, YKL053C-A, O60200); Mitochondrial distribution and morphology protein 10 (MDM10, YAL010C, P18409); Maintenance of mitochondrial morphology protein 1 (MMM1, YLL006W, P41800); Mitochondrial distribution and morphology protein 34 (MDM34, YGL219C, P53083); Phosphatidate cytidylyltransferase, mitochondrial (TAM41, YGR046W, P53230); Protein UPS1, mitochondrial (UPS1, YLR193C, Q05776); Lysophosphatidic acid:oleoyl-CoA acyltransferase 1 (LOA1, YPR139C, Q06508); Mitochondrial distribution and morphology protein 12 (MDM12, YOL009C, Q92328)

## Metabolites
Coenzyme A; Glycerol 3-phosphate; Pyrophosphate; LPA(16:0/0:0); Cytidine triphosphate; Palmityl-CoA; Dihydroxyacetone phosphate; Cytidine monophosphate; NADPH; NADP; hexadec-2-enoyl-CoA; palmitoyl-CoA; hydron; water; phosphate; PA(16:0/16:1(9Z)); CL(12:0/12:0/18:0/26:0); 1-MLCL(0:0/12:0/18:0/26:0); 2-MLCL(12:0/18:0/26:0/0:0); CDP-DG(12:0/12:0); CDP-DG(18:0/26:0); PA(12:0/12:0); PG(12:0/12:0); Glycerone phosphate; PGP(12:0/12:0)

## Reactions of these enzymes among the pathway's metabolites
1. PA(12:0/12:0) + Hydrogen Ion + Cytidine triphosphate => Pyrophosphate + CDP-DG(12:0/12:0); enzyme: Phosphatidate cytidylyltransferase (CDS1), Phosphatidate cytidylyltransferase, mitochondrial (TAM41)
2. CDP-DG(12:0/12:0) + Glycerol 3-phosphate => PGP(12:0/12:0) + Hydrogen Ion + Cytidine monophosphate; enzyme: CDP-diacylglycerol--glycerol-3-phosphate 3-phosphatidyltransferase (PGS1)
3. PGP(12:0/12:0) + Water => Phosphate + PG(12:0/12:0); enzyme: Phosphatidylglycerophosphatase GEP4, mitochondrial (GEP4)
4. PG(12:0/12:0) + CDP-DG(18:0/26:0) => Cytidine monophosphate + Hydrogen Ion + CL(12:0/12:0/18:0/26:0); enzyme: Cardiolipin synthase (CRD1)
5. CL(12:0/12:0/18:0/26:0) => 1-MLCL(0:0/12:0/18:0/26:0); enzyme: Cld1p (N1P9W4)
6. 2-MLCL(12:0/18:0/26:0/0:0) => CL(12:0/12:0/18:0/26:0); enzyme: Taz1p (N1NWI7)